N-Glycan biosynthesis in Xylella fastidiosa (strain Temecula1 / ATCC 700964)
Subsystem of Path2Models BMID000000141056, a genome-scale metabolic model of Xylella fastidiosa (strain Temecula1 / ATCC 700964). It holds 1 reaction and 1 gene.
The model assigns no subsystems; reactions are grouped by the KEGG pathway of their KEGG reaction, so a group may be only a fragment of its pathway. Arrows are two-way because the pipeline did not curate directions.

1. GDPmannose:dolichyl-phosphate O-beta-D-mannosyltransferase, EC 2.4.1.83
   H(+) + GDP-alpha-D-mannose + Dolichyl phosphate ⇌ Dolichyl phosphate D-mannose + GDP(2-)  (intracellular)
   Genes: PD1313
   KEGG R01009